A KEGG organism pathway
Organism: Enterobacter sp. SGAir0187 (Prokaryotes > Bacteria > Enterobacteria > Enterobacter) (part 2 of 10)
Projected from a reference pathway through KEGG orthologs, so not all of it need apply to this organism.

Reaction sequence 5:
Step 9: 1-(5'-Phosphoribosyl)-5-amino-4-(N-succinocarboxamide)-imidazole <=> 1-(5'-Phosphoribosyl)-5-amino-4-imidazolecarboxamide. 1-(5'-Phosphoribosyl)-5-amino-4-(N-succinocarboxamide)-imidazole <=> Fumarate + 1-(5'-Phosphoribosyl)-5-amino-4-imidazolecarboxamide (R04559, EC 4.3.2.2). Catalysed by adenylosuccinate lyase: CWR52_03420.
Step 10: 1-(5'-Phosphoribosyl)-5-amino-4-imidazolecarboxamide <=> 1-(5'-Phosphoribosyl)-5-formamido-4-imidazolecarboxamide. 10-Formyltetrahydrofolate + 1-(5'-Phosphoribosyl)-5-amino-4-imidazolecarboxamide <=> Tetrahydrofolate + 1-(5'-Phosphoribosyl)-5-formamido-4-imidazolecarboxamide (R04560, EC 2.1.2.3). Catalysed by phosphoribosylaminoimidazolecarboxamide formyltransferase / IMP cyclohydrolase: purH (CWR52_11375).
Step 11: 1-(5'-Phosphoribosyl)-5-formamido-4-imidazolecarboxamide <=> IMP. IMP + H2O <=> 1-(5'-Phosphoribosyl)-5-formamido-4-imidazolecarboxamide (R01127, EC 3.5.4.10). Catalysed by phosphoribosylaminoimidazolecarboxamide formyltransferase / IMP cyclohydrolase: purH.

Reaction sequence 6:
Step 1: beta-D-Glucose 6-phosphate <=> D-Glucono-1,5-lactone 6-phosphate. beta-D-Glucose 6-phosphate + NADP+ <=> D-Glucono-1,5-lactone 6-phosphate + NADPH + H+ (R02736, EC 1.1.1.363, 1.1.1.49). Catalysed by glucose-6-phosphate 1-dehydrogenase: zwf (CWR52_21530). Alternatively: beta-D-Glucose 6-phosphate + NAD+ <=> D-Glucono-1,5-lactone 6-phosphate + NADH + H+ (R10907, EC 1.1.1.363). Catalysed by glucose-6-phosphate 1-dehydrogenase: zwf.
Step 2: D-Glucono-1,5-lactone 6-phosphate <=> 6-Phospho-D-gluconate. D-Glucono-1,5-lactone 6-phosphate + H2O <=> 6-Phospho-D-gluconate (R02035, EC 3.1.1.31). Catalysed by 6-phosphogluconolactonase: CWR52_05640, CWR52_09840.
Step 3: 6-Phospho-D-gluconate <=> D-Ribulose 5-phosphate. 6-Phospho-D-gluconate + NADP+ <=> D-Ribulose 5-phosphate + CO2 + NADPH + H+ (R01528, EC 1.1.1.44). Catalysed by 6-phosphogluconate dehydrogenase: gndA (CWR52_20505). Alternatively: 6-Phospho-D-gluconate + NAD+ <=> D-Ribulose 5-phosphate + CO2 + NADH + H+ (R10221, EC 1.1.1.343). Catalysed by 6-phosphogluconate dehydrogenase: gndA.
Step 4: D-Ribulose 5-phosphate <=> D-Xylulose 5-phosphate (R01529, EC 5.1.3.1). Catalysed by ribulose-phosphate 3-epimerase: CWR52_14250.
Step 5: From the product of step 3: D-Ribulose 5-phosphate <=> D-Ribose 5-phosphate. D-Ribose 5-phosphate <=> D-Ribulose 5-phosphate (R01056, EC 5.3.1.6). Catalysed by ribose 5-phosphate isomerase A: CWR52_16615.
Step 6: D-Ribose 5-phosphate + D-Xylulose 5-phosphate <=> Sedoheptulose 7-phosphate + D-Glyceraldehyde 3-phosphate. Sedoheptulose 7-phosphate + D-Glyceraldehyde 3-phosphate <=> D-Ribose 5-phosphate + D-Xylulose 5-phosphate (R01641, EC 2.2.1.1). Catalysed by transketolase: tkt (CWR52_16575), CWR52_17770, CWR52_17775, tkt (CWR52_18855), CWR52_19490, CWR52_19495.
Step 7: Sedoheptulose 7-phosphate + D-Glyceraldehyde 3-phosphate <=> D-Erythrose 4-phosphate + D-Fructose 6-phosphate (R08575, EC 2.2.1.2). Catalysed by transaldolase: tal (CWR52_08880), tal (CWR52_18860).
Step 8: D-Erythrose 4-phosphate + D-Xylulose 5-phosphate <=> D-Fructose 6-phosphate + D-Glyceraldehyde 3-phosphate. D-Fructose 6-phosphate + D-Glyceraldehyde 3-phosphate <=> D-Erythrose 4-phosphate + D-Xylulose 5-phosphate (R01067, EC 2.2.1.1). Catalysed by transketolase: tkt, CWR52_17770, CWR52_17775, CWR52_19490, CWR52_19495.
Step 9: D-Fructose 6-phosphate <=> alpha-D-Glucose 6-phosphate. alpha-D-Glucose 6-phosphate <=> D-Fructose 6-phosphate (R13199, EC 5.3.1.9). Catalysed by glucose-6-phosphate isomerase: CWR52_11285.
Step 10: alpha-D-Glucose 6-phosphate <=> beta-D-Glucose 6-phosphate (R02739, EC 5.1.3.15, 5.3.1.9). Catalysed by glucose-6-phosphate 1-epimerase: CWR52_03290; glucose-6-phosphate isomerase: CWR52_11285.

Reaction sequence 7:
Step 1: Pyruvate <=> (S)-2-Acetolactate. (S)-2-Acetolactate + CO2 <=> 2 Pyruvate (R00226, EC 2.2.1.6). Catalysed by acetolactate synthase I/II/III large subunit: alsS (CWR52_06590), CWR52_08625, CWR52_12335, CWR52_13340; acetolactate synthase I/III small subunit: ilvN (CWR52_08620), CWR52_12330; acetolactate synthase II small subunit: CWR52_13345.
Step 2: (S)-2-Acetolactate <=> 3-Hydroxy-3-methyl-2-oxobutanoic acid (R05071, EC 1.1.1.86). Catalysed by ketol-acid reductoisomerase: CWR52_13370.
Step 3: 3-Hydroxy-3-methyl-2-oxobutanoic acid => (R)-2,3-Dihydroxy-3-methylbutanoate. (R)-2,3-Dihydroxy-3-methylbutanoate + NADP+ <=> 3-Hydroxy-3-methyl-2-oxobutanoic acid + NADPH + H+ (R04440, EC 1.1.1.86). Catalysed by ketol-acid reductoisomerase: CWR52_13370.
Alternative to steps 2-3: (S)-2-Acetolactate => (R)-2,3-Dihydroxy-3-methylbutanoate. (R)-2,3-Dihydroxy-3-methylbutanoate + NADP+ <=> (S)-2-Acetolactate + NADPH + H+ (R04439, EC 1.1.1.86). Catalysed by ketol-acid reductoisomerase: CWR52_13370.
Step 4: (R)-2,3-Dihydroxy-3-methylbutanoate <=> 3-Methyl-2-oxobutanoic acid. (R)-2,3-Dihydroxy-3-methylbutanoate <=> 3-Methyl-2-oxobutanoic acid + H2O (R04441, EC 4.2.1.9). Catalysed by dihydroxy-acid dehydratase: CWR52_13355.
Step 5: 3-Methyl-2-oxobutanoic acid <=> L-Valine. L-Valine + 2-Oxoglutarate <=> 3-Methyl-2-oxobutanoic acid + L-Glutamate (R01214, EC 2.6.1.42). Catalysed by branched-chain amino acid aminotransferase: ilvE (CWR52_13350).
Step 6: New starting compound: 2-Oxobutanoate <=> (S)-2-Aceto-2-hydroxybutanoate. Pyruvate + 2-Oxobutanoate <=> (S)-2-Aceto-2-hydroxybutanoate + CO2 (R08648, EC 2.2.1.6). Catalysed by acetolactate synthase I/II/III large subunit: alsS, CWR52_08625, CWR52_12335, CWR52_13340; acetolactate synthase I/III small subunit: ilvN, CWR52_12330; acetolactate synthase II small subunit: CWR52_13345.
Step 7: (S)-2-Aceto-2-hydroxybutanoate <=> (R)-3-Hydroxy-3-methyl-2-oxopentanoate (R05069, EC 1.1.1.86). Catalysed by ketol-acid reductoisomerase: CWR52_13370.
Step 8: (R)-3-Hydroxy-3-methyl-2-oxopentanoate => (R)-2,3-Dihydroxy-3-methylpentanoate. (R)-2,3-Dihydroxy-3-methylpentanoate + NADP+ <=> (R)-3-Hydroxy-3-methyl-2-oxopentanoate + NADPH + H+ (R05068, EC 1.1.1.86). Catalysed by ketol-acid reductoisomerase: CWR52_13370.
Step 9: (R)-2,3-Dihydroxy-3-methylpentanoate <=> (S)-3-Methyl-2-oxopentanoic acid. (R)-2,3-Dihydroxy-3-methylpentanoate <=> (S)-3-Methyl-2-oxopentanoic acid + H2O (R05070, EC 4.2.1.9). Catalysed by dihydroxy-acid dehydratase: CWR52_13355.
Step 10: (S)-3-Methyl-2-oxopentanoic acid <=> L-Isoleucine. L-Isoleucine + 2-Oxoglutarate <=> (S)-3-Methyl-2-oxopentanoic acid + L-Glutamate (R02199, EC 2.6.1.42). Catalysed by branched-chain amino acid aminotransferase: ilvE.

Reaction sequence 8 (genes listed for only part of it):
Step 1: L-Methionine <=> S-Adenosyl-L-methionine. Orthophosphate + Diphosphate + S-Adenosyl-L-methionine <=> ATP + L-Methionine + H2O (R00177, EC 2.5.1.6). Catalysed by S-adenosylmethionine synthetase: metK (CWR52_16515).
Step 2: S-Adenosyl-L-methionine <=> S-Adenosylmethioninamine. S-Adenosyl-L-methionine + H+ <=> S-Adenosylmethioninamine + CO2 (R00178, EC 4.1.1.50). Catalysed by S-adenosylmethionine decarboxylase: CWR52_08395.
Step 3: S-Adenosylmethioninamine <=> 5'-Methylthioadenosine. S-Adenosylmethioninamine + Putrescine <=> 5'-Methylthioadenosine + Spermidine (R01920, EC 2.5.1.16). Catalysed by spermidine synthase: CWR52_08390.
Step 4: 5'-Methylthioadenosine <=> 5-Methylthio-D-ribose. 5'-Methylthioadenosine + H2O <=> Adenine + 5-Methylthio-D-ribose (R01401, EC 3.2.2.9). Catalysed by adenosylhomocysteine nucleosidase: mtnN (CWR52_08170).
Step 5: 5-Methylthio-D-ribose <=> S-Methyl-5-thio-D-ribose 1-phosphate. ATP + 5-Methylthio-D-ribose <=> ADP + S-Methyl-5-thio-D-ribose 1-phosphate (R04143, EC 2.7.1.100). Catalysed by 5-methylthioribose kinase: CWR52_06345.
Alternative to steps 4-5: 5'-Methylthioadenosine <=> S-Methyl-5-thio-D-ribose 1-phosphate. 5'-Methylthioadenosine + Orthophosphate <=> Adenine + S-Methyl-5-thio-D-ribose 1-phosphate (R01402, EC 2.4.2.28). Catalysed by purine-nucleoside/S-methyl-5'-thioadenosine phosphorylase / adenosine deaminase: pgeF (CWR52_18095).
Step 6: S-Methyl-5-thio-D-ribose 1-phosphate <=> S-Methyl-5-thio-D-ribulose 1-phosphate (R04420, EC 5.3.1.23). Catalysed by methylthioribose-1-phosphate isomerase: mtnA (CWR52_06340).
Step 7: S-Methyl-5-thio-D-ribulose 1-phosphate <=> 2,3-Diketo-5-methylthiopentyl-1-phosphate. S-Methyl-5-thio-D-ribulose 1-phosphate <=> 2,3-Diketo-5-methylthiopentyl-1-phosphate + H2O (R07392, EC 4.2.1.109). Catalysed by methylthioribulose-1-phosphate dehydratase: CWR52_06320.
Step 8: 2,3-Diketo-5-methylthiopentyl-1-phosphate <=> 2-Hydroxy-3-keto-5-methylthiopentenyl-1-phosphate. Reaction R07393. No gene is listed for this step.
Step 9: 2-Hydroxy-3-keto-5-methylthiopentenyl-1-phosphate <=> 1,2-Dihydroxy-5-(methylthio)pent-1-en-3-one. Reaction R07394. No gene is listed for this step.
Alternative to steps 8-9: 2,3-Diketo-5-methylthiopentyl-1-phosphate <=> 1,2-Dihydroxy-5-(methylthio)pent-1-en-3-one. 2,3-Diketo-5-methylthiopentyl-1-phosphate + H2O <=> 1,2-Dihydroxy-5-(methylthio)pent-1-en-3-one + Orthophosphate (R07395, EC 3.1.3.77). Catalysed by enolase-phosphatase E1: mtnC (CWR52_06325).
Step 10: 1,2-Dihydroxy-5-(methylthio)pent-1-en-3-one <=> 4-Methylthio-2-oxobutanoic acid. 1,2-Dihydroxy-5-(methylthio)pent-1-en-3-one + Oxygen <=> 4-Methylthio-2-oxobutanoic acid + Formate (R07364, EC 1.13.11.54). Catalysed by 1,2-dihydroxy-3-keto-5-methylthiopentene dioxygenase: CWR52_06330.
Step 11: 4-Methylthio-2-oxobutanoic acid <=> L-Methionine. 4-Methylthio-2-oxobutanoic acid + L-Glutamate <=> L-Methionine + 2-Oxoglutarate (R07396, EC 2.6.1.57). Catalysed by aromatic-amino-acid transaminase: CWR52_10935.

Reaction sequence 9:
Step 1: L-Glutamate <=> L-Glutamyl-tRNA(Glu). tRNA(Glu) + L-Glutamate + ATP <=> L-Glutamyl-tRNA(Glu) + Diphosphate + AMP (R05578, EC 6.1.1.17). Catalysed by glutamyl-tRNA synthetase: CWR52_19040.
Step 2: L-Glutamyl-tRNA(Glu) <=> (S)-4-Amino-5-oxopentanoate. L-Glutamyl-tRNA(Glu) + NADPH + H+ <=> (S)-4-Amino-5-oxopentanoate + tRNA(Glu) + NADP+ (R04109, EC 1.2.1.70). Catalysed by glutamyl-tRNA reductase: CWR52_22115.
Step 3: (S)-4-Amino-5-oxopentanoate <=> 5-Aminolevulinate. 5-Aminolevulinate <=> (S)-4-Amino-5-oxopentanoate (R02272, EC 5.4.3.8). Catalysed by glutamate-1-semialdehyde 2,1-aminomutase: hemL (CWR52_08195).
Step 4: 5-Aminolevulinate <=> Porphobilinogen. 2 5-Aminolevulinate <=> Porphobilinogen + 2 H2O (R00036, EC 4.2.1.24). Catalysed by porphobilinogen synthase: CWR52_07590.
Step 5: Porphobilinogen <=> Hydroxymethylbilane. 4 Porphobilinogen + H2O <=> Hydroxymethylbilane + 4 Ammonia (R00084, EC 2.5.1.61). Catalysed by hydroxymethylbilane synthase: CWR52_13500.
Step 6: Hydroxymethylbilane <=> Uroporphyrinogen III. Hydroxymethylbilane <=> Uroporphyrinogen III + H2O (R03165, EC 4.2.1.75). Catalysed by uroporphyrinogen-III synthase: CWR52_13495.
Step 7: Uroporphyrinogen III <=> Coproporphyrinogen III. Uroporphyrinogen III <=> Coproporphyrinogen III + 4 CO2 (R03197, EC 4.1.1.37). Catalysed by uroporphyrinogen decarboxylase: CWR52_11405.
Step 8: Coproporphyrinogen III <=> Protoporphyrinogen IX. Coproporphyrinogen III + Oxygen <=> Protoporphyrinogen IX + 2 CO2 + 2 H2O (R03220, EC 1.3.3.3). Catalysed by coproporphyrinogen III oxidase: CWR52_18870. Alternatively: Coproporphyrinogen III + 2 S-Adenosyl-L-methionine <=> Protoporphyrinogen IX + 2 CO2 + 2 L-Methionine + 2 5'-Deoxyadenosine (R06895, EC 1.3.98.3). Catalysed by oxygen-independent coproporphyrinogen III oxidase: hemN (CWR52_12780).
Step 9: Protoporphyrinogen IX <=> Protoporphyrin. Protoporphyrinogen IX + 3 Quinone <=> Protoporphyrin + 3 Hydroquinone (R09489, EC 1.3.5.3). Catalysed by menaquinone-dependent protoporphyrinogen oxidase: CWR52_13715.
Step 10: Protoporphyrin <=> Heme. Protoporphyrin + Fe2+ <=> Heme + 2 H+ (R00310, EC 4.98.1.1). Catalysed by protoporphyrin/coproporphyrin ferrochelatase: CWR52_06980.

Reaction sequence 10:
Step 1: 5-Phospho-alpha-D-ribose 1-diphosphate <=> 1-(5-Phospho-D-ribosyl)-ATP. 1-(5-Phospho-D-ribosyl)-ATP + Diphosphate <=> ATP + 5-Phospho-alpha-D-ribose 1-diphosphate (R01071, EC 2.4.2.17). Catalysed by ATP phosphoribosyltransferase: CWR52_20560.
Step 2: 1-(5-Phospho-D-ribosyl)-ATP <=> Phosphoribosyl-AMP. 1-(5-Phospho-D-ribosyl)-ATP + H2O <=> Phosphoribosyl-AMP + Diphosphate (R04035, EC 3.6.1.31). Catalysed by phosphoribosyl-AMP cyclohydrolase / phosphoribosyl-ATP pyrophosphohydrolase: CWR52_20525.
Step 3: Phosphoribosyl-AMP <=> 5-(5-Phospho-D-ribosylaminoformimino)-1-(5-phosphoribosyl)-imidazole-4-carboxamide. Phosphoribosyl-AMP + H2O <=> 5-(5-Phospho-D-ribosylaminoformimino)-1-(5-phosphoribosyl)-imidazole-4-carboxamide (R04037, EC 3.5.4.19). Catalysed by phosphoribosyl-AMP cyclohydrolase / phosphoribosyl-ATP pyrophosphohydrolase: CWR52_20525.
Step 4: 5-(5-Phospho-D-ribosylaminoformimino)-1-(5-phosphoribosyl)-imidazole-4-carboxamide <=> N-(5'-Phospho-D-1'-ribulosylformimino)-5-amino-1-(5''-phospho-D-ribosyl)-4-imidazolecarboxamide (R04640, EC 5.3.1.16). Catalysed by phosphoribosylformimino-5-aminoimidazole carboxamide ribotide isomerase: hisA (CWR52_20535).
Step 5: N-(5'-Phospho-D-1'-ribulosylformimino)-5-amino-1-(5''-phospho-D-ribosyl)-4-imidazolecarboxamide <=> D-erythro-1-(Imidazol-4-yl)glycerol 3-phosphate. N-(5'-Phospho-D-1'-ribulosylformimino)-5-amino-1-(5''-phospho-D-ribosyl)-4-imidazolecarboxamide + L-Glutamine <=> D-erythro-1-(Imidazol-4-yl)glycerol 3-phosphate + 1-(5'-Phosphoribosyl)-5-amino-4-imidazolecarboxamide + L-Glutamate (R04558, EC 4.3.2.10). Catalysed by imidazole glycerol-phosphate synthase subunit HisF: hisF (CWR52_20530); imidazole glycerol-phosphate synthase subunit HisH: hisH (CWR52_20540).
Step 6: D-erythro-1-(Imidazol-4-yl)glycerol 3-phosphate <=> 3-(Imidazol-4-yl)-2-oxopropyl phosphate. D-erythro-1-(Imidazol-4-yl)glycerol 3-phosphate <=> 3-(Imidazol-4-yl)-2-oxopropyl phosphate + H2O (R03457, EC 4.2.1.19). Catalysed by imidazoleglycerol-phosphate dehydratase / histidinol-phosphatase: hisB (CWR52_20545).
Step 7: 3-(Imidazol-4-yl)-2-oxopropyl phosphate <=> L-Histidinol phosphate. L-Histidinol phosphate + 2-Oxoglutarate <=> 3-(Imidazol-4-yl)-2-oxopropyl phosphate + L-Glutamate (R03243, EC 2.6.1.9). Catalysed by histidinol-phosphate aminotransferase: CWR52_20550.
Step 8: L-Histidinol phosphate <=> L-Histidinol. L-Histidinol phosphate + H2O <=> L-Histidinol + Orthophosphate (R03013, EC 3.1.3.15). Catalysed by imidazoleglycerol-phosphate dehydratase / histidinol-phosphatase: hisB.
Step 9: L-Histidinol <=> L-Histidinal. L-Histidinol + NAD+ <=> L-Histidinal + NADH + H+ (R03012, EC 1.1.1.23). Catalysed by histidinol dehydrogenase: hisD (CWR52_20555).
Step 10: L-Histidinal <=> L-Histidine. L-Histidinal + H2O + NAD+ <=> L-Histidine + NADH + H+ (R01163, EC 1.1.1.23). Catalysed by histidinol dehydrogenase: hisD.

Reaction sequence 11:
Step 1: UDP-N-acetyl-alpha-D-glucosamine <=> UDP-3-O-(3-hydroxytetradecanoyl)-N-acetylglucosamine. (3R)-3-Hydroxytetradecanoyl-[acyl-carrier protein] + UDP-N-acetyl-alpha-D-glucosamine <=> Acyl-carrier protein + UDP-3-O-(3-hydroxytetradecanoyl)-N-acetylglucosamine (R04567, EC 2.3.1.129). Catalysed by UDP-N-acetylglucosamine acyltransferase: CWR52_08065.
Step 2: UDP-3-O-(3-hydroxytetradecanoyl)-N-acetylglucosamine <=> UDP-3-O-(3-hydroxytetradecanoyl)-D-glucosamine. UDP-3-O-(3-hydroxytetradecanoyl)-N-acetylglucosamine + H2O <=> UDP-3-O-(3-hydroxytetradecanoyl)-D-glucosamine + Acetate (R04587, EC 3.5.1.108). Catalysed by UDP-3-O-[3-hydroxymyristoyl] N-acetylglucosamine deacetylase: CWR52_08535.
Step 3: UDP-3-O-(3-hydroxytetradecanoyl)-D-glucosamine <=> UDP-2,3-bis(3-hydroxytetradecanoyl)glucosamine. UDP-3-O-(3-hydroxytetradecanoyl)-D-glucosamine + (3R)-3-Hydroxytetradecanoyl-[acyl-carrier protein] <=> UDP-2,3-bis(3-hydroxytetradecanoyl)glucosamine + Acyl-carrier protein (R04550, EC 2.3.1.191). Catalysed by UDP-3-O-[3-hydroxymyristoyl] glucosamine N-acyltransferase: lpxD (CWR52_08075).
Step 4: UDP-2,3-bis(3-hydroxytetradecanoyl)glucosamine <=> Lipid X. UDP-2,3-bis(3-hydroxytetradecanoyl)glucosamine + H2O <=> UMP + Lipid X (R04549, EC 3.6.1.54). Catalysed by UDP-2,3-diacylglucosamine hydrolase: lpxH (CWR52_06860).
Step 5: UDP-2,3-bis(3-hydroxytetradecanoyl)glucosamine + Lipid X <=> Lipid A disaccharide. UDP-2,3-bis(3-hydroxytetradecanoyl)glucosamine + Lipid X <=> UDP + Lipid A disaccharide (R04606, EC 2.4.1.182). Catalysed by lipid-A-disaccharide synthase: CWR52_08060.
Step 6: Lipid A disaccharide <=> 2,3,2'3'-Tetrakis(3-hydroxytetradecanoyl)-D-glucosaminyl-1,6-beta-D-glucosamine 1,4'-bisphosphate. ATP + Lipid A disaccharide <=> ADP + 2,3,2'3'-Tetrakis(3-hydroxytetradecanoyl)-D-glucosaminyl-1,6-beta-D-glucosamine 1,4'-bisphosphate (R04657, EC 2.7.1.130). Catalysed by tetraacyldisaccharide 4'-kinase: CWR52_04705.
Step 7: 2,3,2'3'-Tetrakis(3-hydroxytetradecanoyl)-D-glucosaminyl-1,6-beta-D-glucosamine 1,4'-bisphosphate <=> 3-Deoxy-D-manno-octulosonyl-lipid IV(A). 2,3,2'3'-Tetrakis(3-hydroxytetradecanoyl)-D-glucosaminyl-1,6-beta-D-glucosamine 1,4'-bisphosphate + CMP-3-deoxy-D-manno-octulosonate <=> 3-Deoxy-D-manno-octulosonyl-lipid IV(A) + CMP (R04658, EC 2.4.99.12). Catalysed by 3-deoxy-D-manno-octulosonic-acid transferase: CWR52_12010.
Step 8: 3-Deoxy-D-manno-octulosonyl-lipid IV(A) <=> KDO2-lipid IVA. 3-Deoxy-D-manno-octulosonyl-lipid IV(A) + CMP-3-deoxy-D-manno-octulosonate <=> KDO2-lipid IVA + CMP (R05074, EC 2.4.99.13). Catalysed by 3-deoxy-D-manno-octulosonic-acid transferase: CWR52_12010.
Step 9: KDO2-lipid IVA <=> Lauroyl-KDO2-lipid IV(A). Dodecanoyl-[acyl-carrier protein] + KDO2-lipid IVA <=> Lauroyl-KDO2-lipid IV(A) + Acyl-carrier protein (R05146, EC 2.3.1.241). Catalysed by Kdo2-lipid IVA lauroyltransferase/acyltransferase: lpxL (CWR52_00420), lpxL (CWR52_03870).
Step 10: Lauroyl-KDO2-lipid IV(A) <=> KDO2-lipid A. Tetradecanoyl-[acp] + Lauroyl-KDO2-lipid IV(A) <=> KDO2-lipid A + Acyl-carrier protein (R05075, EC 2.3.1.243). Catalysed by lauroyl-Kdo2-lipid IVA myristoyltransferase: msbB (CWR52_21515).

Reaction sequence 12:
Step 1: alpha-D-Glucose <=> alpha-D-Glucose 6-phosphate. ATP + alpha-D-Glucose <=> ADP + alpha-D-Glucose 6-phosphate (R01786, EC 2.7.1.2). Catalysed by glucokinase: CWR52_19100.
Step 2: alpha-D-Glucose 6-phosphate <=> D-Fructose 6-phosphate. Reaction R13199 (CWR52_11285), as in step 9 of reaction sequence 6.
Step 3: D-Fructose 6-phosphate <=> D-Fructose 1,6-bisphosphate. ATP + D-Fructose 6-phosphate <=> ADP + D-Fructose 1,6-bisphosphate (R00756, EC 2.7.1.11). Catalysed by 6-phosphofructokinase 1: CWR52_13030; 6-phosphofructokinase 2: CWR52_03055.
Step 4: D-Fructose 1,6-bisphosphate <=> Glycerone phosphate + D-Glyceraldehyde 3-phosphate (R01068, EC 4.1.2.13). Catalysed by fructose-bisphosphate aldolase, class II: CWR52_10790, CWR52_16590; fructose-bisphosphate aldolase, class I: CWR52_20255.
Step 5: Glycerone phosphate <=> D-Glyceraldehyde 3-phosphate. D-Glyceraldehyde 3-phosphate <=> Glycerone phosphate (R01015, EC 5.3.1.1). Catalysed by triosephosphate isomerase (TIM): CWR52_13055.
Step 6: D-Glyceraldehyde 3-phosphate <=> 3-Phospho-D-glyceroyl phosphate. D-Glyceraldehyde 3-phosphate + Orthophosphate + NAD+ <=> 3-Phospho-D-glyceroyl phosphate + NADH + H+ (R01061, EC 1.2.1.12). Catalysed by glyceraldehyde 3-phosphate dehydrogenase (phosphorylating): gap (CWR52_01505), CWR52_03285, gap (CWR52_21900).
Step 7: 3-Phospho-D-glyceroyl phosphate <=> 3-Phospho-D-glycerate. ATP + 3-Phospho-D-glycerate <=> ADP + 3-Phospho-D-glyceroyl phosphate (R01512, EC 2.7.2.3). Catalysed by phosphoglycerate kinase: CWR52_16585.
Step 8: 3-Phospho-D-glycerate <=> 2-Phospho-D-glycerate. 2-Phospho-D-glycerate <=> 3-Phospho-D-glycerate (R01518, EC 5.4.2.11, 5.4.2.12). Catalysed by 2,3-bisphosphoglycerate-dependent phosphoglycerate mutase: CWR52_05705; 2,3-bisphosphoglycerate-independent phosphoglycerate mutase: CWR52_11930; 2,3-bisphosphoglycerate-dependent phosphoglycerate mutase: gpmB (CWR52_08950).
Step 9: 2-Phospho-D-glycerate <=> Phosphoenolpyruvate. 2-Phospho-D-glycerate <=> Phosphoenolpyruvate + H2O (R00658, EC 4.2.1.11). Catalysed by enolase 1/2/3: CWR52_17160.
Step 10: Phosphoenolpyruvate <=> Pyruvate. ATP + Pyruvate <=> ADP + Phosphoenolpyruvate (R00200, EC 2.7.1.40). Catalysed by pyruvate kinase: pykF (CWR52_02690), pyk (CWR52_21520).

Reaction sequence 13:
Step 1: L-Aspartate <=> 4-Phospho-L-aspartate. ATP + L-Aspartate <=> ADP + 4-Phospho-L-aspartate (R00480, EC 2.7.2.4). Catalysed by aspartate kinase: lysC (CWR52_11290); bifunctional aspartokinase / homoserine dehydrogenase 1: CWR52_08915; bifunctional aspartokinase / homoserine dehydrogenase 2: CWR52_13155.
Step 2: 4-Phospho-L-aspartate <=> L-Aspartate 4-semialdehyde. L-Aspartate 4-semialdehyde + Orthophosphate + NADP+ <=> 4-Phospho-L-aspartate + NADPH + H+ (R02291, EC 1.2.1.11). Catalysed by aspartate-semialdehyde dehydrogenase: asd (CWR52_14040).
Step 3: L-Aspartate 4-semialdehyde <=> (2S,4S)-4-Hydroxy-2,3,4,5-tetrahydrodipicolinate. L-Aspartate 4-semialdehyde + Pyruvate <=> (2S,4S)-4-Hydroxy-2,3,4,5-tetrahydrodipicolinate + H2O (R10147, EC 4.3.3.7). Catalysed by 4-hydroxy-tetrahydrodipicolinate synthase: CWR52_01135, CWR52_01755, CWR52_18775.
Step 4: (2S,4S)-4-Hydroxy-2,3,4,5-tetrahydrodipicolinate <=> 2,3,4,5-Tetrahydrodipicolinate. 2,3,4,5-Tetrahydrodipicolinate + NAD+ + H2O <=> (2S,4S)-4-Hydroxy-2,3,4,5-tetrahydrodipicolinate + NADH + H+ (R04198, EC 1.17.1.8). Catalysed by 4-hydroxy-tetrahydrodipicolinate reductase: CWR52_08805. Alternatively: 2,3,4,5-Tetrahydrodipicolinate + NADP+ + H2O <=> (2S,4S)-4-Hydroxy-2,3,4,5-tetrahydrodipicolinate + NADPH + H+ (R04199, EC 1.17.1.8). Catalysed by 4-hydroxy-tetrahydrodipicolinate reductase: CWR52_08805.
Step 5: 2,3,4,5-Tetrahydrodipicolinate <=> N-Succinyl-2-L-amino-6-oxoheptanedioate. Succinyl-CoA + 2,3,4,5-Tetrahydrodipicolinate + H2O <=> CoA + N-Succinyl-2-L-amino-6-oxoheptanedioate (R04365, EC 2.3.1.117). Catalysed by 2,3,4,5-tetrahydropyridine-2,6-dicarboxylate N-succinyltransferase: dapD (CWR52_08140).
Step 6: N-Succinyl-2-L-amino-6-oxoheptanedioate <=> N-Succinyl-LL-2,6-diaminoheptanedioate. N-Succinyl-LL-2,6-diaminoheptanedioate + 2-Oxoglutarate <=> N-Succinyl-2-L-amino-6-oxoheptanedioate + L-Glutamate (R04475, EC 2.6.1.17). Catalysed by acetylornithine/N-succinyldiaminopimelate aminotransferase: CWR52_14310.
Step 7: N-Succinyl-LL-2,6-diaminoheptanedioate <=> LL-2,6-Diaminoheptanedioate. N-Succinyl-LL-2,6-diaminoheptanedioate + H2O <=> Succinate + LL-2,6-Diaminoheptanedioate (R02734, EC 3.5.1.18). Catalysed by succinyl-diaminopimelate desuccinylase: CWR52_18810.
Step 8: LL-2,6-Diaminoheptanedioate <=> meso-2,6-Diaminoheptanedioate (R02735, EC 5.1.1.7). Catalysed by diaminopimelate epimerase: CWR52_13525.
Step 9: meso-2,6-Diaminoheptanedioate <=> L-Lysine. meso-2,6-Diaminoheptanedioate <=> L-Lysine + CO2 (R00451, EC 4.1.1.20). Catalysed by diaminopimelate decarboxylase: CWR52_16890.

Reaction sequence 14 (genes listed for only part of it):
Step 1: L-Aspartate <=> 4-Phospho-L-aspartate. Reaction R00480 (lysC, CWR52_08915, CWR52_13155), as in step 1 of reaction sequence 13.
Step 2: 4-Phospho-L-aspartate <=> L-Aspartate 4-semialdehyde. Reaction R02291 (asd), as in step 2 of reaction sequence 13.
Step 3: L-Aspartate 4-semialdehyde <=> L-Homoserine. L-Homoserine + NAD+ <=> L-Aspartate 4-semialdehyde + NADH + H+ (R01773, EC 1.1.1.3). Catalysed by bifunctional aspartokinase / homoserine dehydrogenase 1: CWR52_08915; bifunctional aspartokinase / homoserine dehydrogenase 2: CWR52_13155. Alternatively: L-Homoserine + NADP+ <=> L-Aspartate 4-semialdehyde + NADPH + H+ (R01775, EC 1.1.1.3). Catalysed by bifunctional aspartokinase / homoserine dehydrogenase 1: CWR52_08915; bifunctional aspartokinase / homoserine dehydrogenase 2: CWR52_13155.
Step 4: L-Homoserine <=> O-Succinyl-L-homoserine. Succinyl-CoA + L-Homoserine <=> CoA + O-Succinyl-L-homoserine (R01777, EC 2.3.1.46). Catalysed by homoserine O-succinyltransferase/O-acetyltransferase: CWR52_11350.
Step 5: O-Succinyl-L-homoserine <=> L-Cystathionine. O-Succinyl-L-homoserine + L-Cysteine <=> L-Cystathionine + Succinate (R03260, EC 2.5.1.48). Catalysed by cystathionine gamma-synthase: CWR52_13150.
Step 6: From the product of step 3: L-Homoserine <=> O-Phospho-L-homoserine. ATP + L-Homoserine <=> ADP + O-Phospho-L-homoserine (R01771, EC 2.7.1.39). Catalysed by homoserine kinase: CWR52_08910.
Step 7: O-Phospho-L-homoserine <=> L-Cystathionine. Reaction R13363. No gene is listed for this step.
Step 8: L-Cystathionine <=> L-Homocysteine. L-Cystathionine + H2O <=> L-Homocysteine + Ammonia + Pyruvate (R01286, EC 4.4.1.13). Catalysed by cysteine-S-conjugate beta-lyase: CWR52_16210; cysteine-S-conjugate beta-lyase: CWR52_02380.
Step 9: L-Homocysteine <=> L-Methionine. 5-Methyltetrahydrofolate + L-Homocysteine <=> Tetrahydrofolate + L-Methionine (R00946, EC 2.1.1.13). Catalysed by 5-methyltetrahydrofolate--homocysteine methyltransferase: CWR52_11325. Alternatively: 5-Methyltetrahydropteroyltri-L-glutamate + L-Homocysteine <=> Tetrahydropteroyltri-L-glutamate + L-Methionine (R04405, EC 2.1.1.14). Catalysed by 5-methyltetrahydropteroyltriglutamate--homocysteine methyltransferase: CWR52_01575, CWR52_13610.

Reaction sequence 15:
Step 1: Malonyl-[acyl-carrier protein] <=> Malonyl-[acp] methyl ester. S-Adenosyl-L-methionine + Malonyl-[acyl-carrier protein] <=> S-Adenosyl-L-homocysteine + Malonyl-[acp] methyl ester (R09543, EC 2.1.1.197). Catalysed by malonyl-CoA O-methyltransferase: bioC (CWR52_05580).
Step 2: Malonyl-[acp] methyl ester <=> 3-Ketoglutaryl-[acp] methyl ester. Malonyl-[acp] methyl ester + Malonyl-[acyl-carrier protein] <=> 3-Ketoglutaryl-[acp] methyl ester + CO2 + Acyl-carrier protein (R10115, EC 2.3.1.179, 2.3.1.41). Catalysed by 3-oxoacyl-[acyl-carrier-protein] synthase I: CWR52_19345; 3-oxoacyl-[acyl-carrier-protein] synthase II: CWR52_03655.
Step 3: 3-Ketoglutaryl-[acp] methyl ester <=> 3-Hydroxyglutaryl-[acp] methyl ester. 3-Ketoglutaryl-[acp] methyl ester + NADPH + H+ <=> 3-Hydroxyglutaryl-[acp] methyl ester + NADP+ (R10116, EC 1.1.1.100). Catalysed by 3-oxoacyl-[acyl-carrier protein] reductase: fabG, CWR52_06375, CWR52_18490.
Step 4: 3-Hydroxyglutaryl-[acp] methyl ester <=> Enoylglutaryl-[acp] methyl ester. 3-Hydroxyglutaryl-[acp] methyl ester <=> Enoylglutaryl-[acp] methyl ester + H2O (R10117, EC 4.2.1.59). Catalysed by 3-hydroxyacyl-[acyl-carrier-protein] dehydratase: CWR52_08070.
Step 5: Enoylglutaryl-[acp] methyl ester <=> Glutaryl-[acp] methyl ester. Enoylglutaryl-[acp] methyl ester + NADPH + H+ <=> Glutaryl-[acp] methyl ester + NADP+ (R10118, EC 1.3.1.10). Catalysed by enoyl-[acyl-carrier protein] reductase I: fabI.
Step 6: Glutaryl-[acp] methyl ester <=> 3-Ketopimeloyl-[acp] methyl ester. Glutaryl-[acp] methyl ester + Malonyl-[acyl-carrier protein] <=> 3-Ketopimeloyl-[acp] methyl ester + CO2 + Acyl-carrier protein (R10119, EC 2.3.1.179, 2.3.1.41). Catalysed by 3-oxoacyl-[acyl-carrier-protein] synthase I: CWR52_19345; 3-oxoacyl-[acyl-carrier-protein] synthase II: CWR52_03655.
Step 7: 3-Ketopimeloyl-[acp] methyl ester <=> 3-Hydroxypimeloyl-[acp] methyl ester. 3-Ketopimeloyl-[acp] methyl ester + NADPH + H+ <=> 3-Hydroxypimeloyl-[acp] methyl ester + NADP+ (R10120, EC 1.1.1.100). Catalysed by 3-oxoacyl-[acyl-carrier protein] reductase: fabG, CWR52_06375, CWR52_18490.
Step 8: 3-Hydroxypimeloyl-[acp] methyl ester <=> Enoylpimeloyl-[acp] methyl ester. 3-Hydroxypimeloyl-[acp] methyl ester <=> Enoylpimeloyl-[acp] methyl ester + H2O (R10121, EC 4.2.1.59). Catalysed by 3-hydroxyacyl-[acyl-carrier-protein] dehydratase: CWR52_08070.
Step 9: Enoylpimeloyl-[acp] methyl ester <=> Pimeloyl-[acyl-carrier protein] methyl ester. Enoylpimeloyl-[acp] methyl ester + NADPH + H+ <=> Pimeloyl-[acyl-carrier protein] methyl ester + NADP+ (R10122, EC 1.3.1.10). Catalysed by enoyl-[acyl-carrier protein] reductase I: fabI.
Step 10: Pimeloyl-[acyl-carrier protein] methyl ester <=> Pimeloyl-[acyl-carrier protein]. Pimeloyl-[acyl-carrier protein] methyl ester + H2O <=> Pimeloyl-[acyl-carrier protein] + Methanol (R09725, EC 3.1.1.85). Catalysed by pimeloyl-[acyl-carrier protein] methyl ester esterase: bioH (CWR52_14120).

This pathway is Metabolic pathways - Enterobacter sp. SGAir0187.
KEGG pathway lni01100
